One subsystem of Path2Models BMID000000142247, a genome-scale metabolic model of Phaeobacter gallaeciensis (strain 2.10): 4 reactions and 5 genes.
The model assigns no subsystems; reactions are grouped by the KEGG pathway of their KEGG reaction, so a group may be only a fragment of its pathway. Arrows are two-way because the pipeline did not curate directions.

reaction | equation | compartment | EC | gene rule | PMID
D-alanine:D-alanine ligase (ADP-forming) | H(+) + D-alanyl-D-alanine + ADP + phosphate <=> 2 D-alanine zwitterion + ATP | intracellular | 6.3.2.4 | PGA2_c09550 | -
D-Alanine:2-oxoglutarate aminotransferase | pyruvate + D-glutamate <=> D-alanine zwitterion + 2-oxoglutarate | intracellular | 2.6.1.21 | PGA2_c28350 | -
alanine racemase | D-alanine zwitterion <=> L-alanine zwitterion | intracellular | 5.1.1.1 | PGA2_c10730 | -
D-Alanine:poly(ribitol phosphate) ligase (AMP-forming) | H(+) + diphosphate(3-) + AMP + O-D-alanyl-poly(ribitol phosphate) <=> D-alanine zwitterion + poly(ribitol phosphate) + ATP | intracellular | 6.1.1.13 | PGA2_c13660 or PGA2_c13680 | -

Genes: PGA2_c09550, PGA2_c28350, PGA2_c10730, PGA2_c13660, PGA2_c13680

Subsystem: D-Alanine metabolism